A KEGG organism pathway
Organism: Clostridium argentinense (Prokaryotes > Bacteria > Clostridia > Clostridium)
Genes are placed on KEGG's reference pathway by orthology. The organism may not use every step.

## Reaction sequence 1
(1) Uroporphyrinogen III => Precorrin 2. 2 S-Adenosyl-L-methionine + Uroporphyrinogen III <=> 2 S-Adenosyl-L-homocysteine + Precorrin 2 (R03194, EC 2.1.1.107). Catalysed by uroporphyrinogen III methyltransferase / synthase: RSJ17_10355.
(2) Precorrin 2 => Sirohydrochlorin. Precorrin 2 + NAD+ <=> Sirohydrochlorin + NADH + H+ (R03947, EC 1.3.1.76). Catalysed by precorrin-2 dehydrogenase: RSJ17_10345.
(3) Sirohydrochlorin => Cobalt-sirohydrochlorin. Sirohydrochlorin + Cobalt ion <=> Cobalt-sirohydrochlorin + 2 H+ (R05807, EC 4.99.1.3). Catalysed by sirohydrochlorin cobaltochelatase: RSJ17_10420.
(4) Cobalt-sirohydrochlorin => Cobalt-factor III. Cobalt-sirohydrochlorin + S-Adenosyl-L-methionine <=> Cobalt-factor III + S-Adenosyl-L-homocysteine (R05808, EC 2.1.1.151). Catalysed by precorrin-2/cobalt-factor-2 C20-methyltransferase: RSJ17_10390.
(5) Cobalt-factor III => Cobalt-precorrin 4. S-Adenosyl-L-methionine + Cobalt-factor III + Reduced acceptor <=> S-Adenosyl-L-homocysteine + Cobalt-precorrin 4 + Acceptor (R11580, EC 2.1.1.272). Catalysed by precorrin-3B C17-methyltransferase / cobalt-factor III methyltransferase: RSJ17_10405.
(6) Cobalt-precorrin 4 => Cobalt-precorrin 5A. Cobalt-precorrin 4 + S-Adenosyl-L-methionine <=> Cobalt-precorrin 5A + S-Adenosyl-L-homocysteine (R05810, EC 2.1.1.271). Catalysed by precorrin-4/cobalt-precorrin-4 C11-methyltransferase: RSJ17_10395.
(7) Cobalt-precorrin 5A => Cobalt-precorrin 5B. Cobalt-precorrin 5A + H2O <=> Cobalt-precorrin 5B + Acetaldehyde (R07772, EC 3.7.1.12). Catalysed by cobalt-precorrin 5A hydrolase: RSJ17_10400.
(8) Cobalt-precorrin 5B => Cobalt-precorrin 6. Cobalt-precorrin 5B + S-Adenosyl-L-methionine <=> Cobalt-precorrin 6 + S-Adenosyl-L-homocysteine (R07773, EC 2.1.1.195). Catalysed by cobalt-precorrin-5B (C1)-methyltransferase: RSJ17_10375.
(9) Cobalt-precorrin 6 => Cobalt-dihydro-precorrin 6. Cobalt-precorrin 6 + NADH + H+ <=> Cobalt-dihydro-precorrin 6 + NAD+ (R05812, EC 1.3.1.106). Catalysed by precorrin-6A/cobalt-precorrin-6A reductase: RSJ17_10410.
(10) Cobalt-dihydro-precorrin 6 => Cobalt-precorrin 7. Cobalt-dihydro-precorrin 6 + S-Adenosyl-L-methionine <=> Cobalt-precorrin 7 + S-Adenosyl-L-homocysteine + CO2 (R07774, EC 2.1.1.196). Catalysed by cobalt-precorrin-6B (C15)-methyltransferase: RSJ17_10385.
(11) Cobalt-precorrin 7 => Cobalt-precorrin 8. Cobalt-precorrin 7 + S-Adenosyl-L-methionine <=> Cobalt-precorrin 8 + S-Adenosyl-L-homocysteine (R07775, EC 2.1.1.289). Catalysed by cobalt-precorrin-7 (C5)-methyltransferase: RSJ17_10380.
(12) Cobalt-precorrin 8 <=> Cobyrinate (R05814, EC 5.4.99.60). Catalysed by precorrin-8X/cobalt-precorrin-8 methylmutase: cbiC (RSJ17_10370).
(13) Cobyrinate => Cob(II)yrinate a,c diamide. Cobyrinate + 2 L-Glutamine + 2 ATP + 2 H2O <=> Cob(II)yrinate a,c diamide + 2 L-Glutamate + 2 ADP + 2 Orthophosphate (R05815, EC 6.3.5.11). Catalysed by cobyrinic acid a,c-diamide synthase: RSJ17_10365.

## Reaction sequence 2
(1) Cob(II)yrinate a,c diamide => Adenosyl cobyrinate a,c diamide. 2 ATP + 2 Cob(II)yrinate a,c diamide + [Reduced NADPH---hemoprotein reductase] <=> 2 Triphosphate + 2 Adenosyl cobyrinate a,c diamide + [Oxidized NADPH---hemoprotein reductase] (R12184, EC 2.5.1.17). Catalysed by cob(I)alamin adenosyltransferase: RSJ17_04730; cob(I)alamin adenosyltransferase: RSJ17_06345, RSJ17_07855.
(2) Adenosyl cobyrinate a,c diamide => Adenosyl cobyrinate hexaamide. Adenosyl cobyrinate a,c diamide + 4 L-Glutamine + 4 ATP + 4 H2O <=> Adenosyl cobyrinate hexaamide + 4 L-Glutamate + 4 Orthophosphate + 4 ADP (R05225, EC 6.3.5.10). Catalysed by adenosylcobyric acid synthase: RSJ17_10330.
(3) Adenosyl cobyrinate hexaamide => Adenosyl cobinamide. ATP + Adenosyl cobyrinate hexaamide + (R)-1-Aminopropan-2-ol <=> ADP + Orthophosphate + Adenosyl cobinamide (R07302, EC 6.3.1.10). Catalysed by adenosylcobinamide-phosphate synthase: RSJ17_10335.
(4) Adenosyl cobinamide => Adenosyl cobinamide phosphate. Adenosyl cobinamide + ATP <=> Adenosyl cobinamide phosphate + ADP (R05221, EC 2.7.1.156). Catalysed by adenosylcobinamide kinase / adenosylcobinamide-phosphate guanylyltransferase: RSJ17_09395. Alternatively: Adenosyl cobinamide + GTP <=> Adenosyl cobinamide phosphate + GDP (R06558, EC 2.7.1.156). Catalysed by adenosylcobinamide kinase / adenosylcobinamide-phosphate guanylyltransferase: RSJ17_09395.
- Alternative to steps 3-4: Adenosyl cobyrinate hexaamide => Adenosyl cobinamide phosphate. Adenosyl cobyrinate hexaamide + D-1-Aminopropan-2-ol O-phosphate + ATP <=> Adenosyl cobinamide phosphate + ADP + Orthophosphate (R06529, EC 6.3.1.10). Catalysed by adenosylcobinamide-phosphate synthase: RSJ17_10335.
(5) Adenosyl cobinamide phosphate => Adenosine-GDP-cobinamide. Adenosyl cobinamide phosphate + GTP <=> Adenosine-GDP-cobinamide + Diphosphate (R05222, EC 2.7.7.62). Catalysed by adenosylcobinamide kinase / adenosylcobinamide-phosphate guanylyltransferase: RSJ17_09395.
(6) New starting compound: Dimethylbenzimidazole => N1-(5-Phospho-alpha-D-ribosyl)-5,6-dimethylbenzimidazole. Nicotinate D-ribonucleotide + Dimethylbenzimidazole <=> Nicotinate + N1-(5-Phospho-alpha-D-ribosyl)-5,6-dimethylbenzimidazole + H+ (R04148, EC 2.4.2.21). Catalysed by nicotinate-nucleotide--dimethylbenzimidazole phosphoribosyltransferase: RSJ17_13150.
(7) N1-(5-Phospho-alpha-D-ribosyl)-5,6-dimethylbenzimidazole => alpha-Ribazole. N1-(5-Phospho-alpha-D-ribosyl)-5,6-dimethylbenzimidazole + H2O <=> alpha-Ribazole + Orthophosphate (R04594, EC 3.1.3.73). Catalysed by alpha-ribazole phosphatase: RSJ17_09390.
(8) Adenosine-GDP-cobinamide + alpha-Ribazole => Cobamide coenzyme. Cobamide coenzyme + GMP <=> Adenosine-GDP-cobinamide + alpha-Ribazole (R05223, EC 2.7.8.26). Catalysed by adenosylcobinamide-GDP ribazoletransferase: RSJ17_09400.

## Reaction sequence 3
(1) Pantothenate => D-4'-Phosphopantothenate. ATP + Pantothenate <=> ADP + D-4'-Phosphopantothenate (R03018, EC 2.7.1.33). Catalysed by type III pantothenate kinase: RSJ17_03310.
(2) D-4'-Phosphopantothenate => (R)-4'-Phosphopantothenoyl-L-cysteine. CTP + D-4'-Phosphopantothenate + L-Cysteine <=> CMP + Diphosphate + (R)-4'-Phosphopantothenoyl-L-cysteine (R04231, EC 6.3.2.5). Catalysed by phosphopantothenoylcysteine decarboxylase / phosphopantothenate---cysteine ligase: RSJ17_09015.
(3) (R)-4'-Phosphopantothenoyl-L-cysteine => Pantetheine 4'-phosphate. (R)-4'-Phosphopantothenoyl-L-cysteine <=> Pantetheine 4'-phosphate + CO2 (R03269, EC 4.1.1.36). Catalysed by phosphopantothenoylcysteine decarboxylase / phosphopantothenate---cysteine ligase: RSJ17_09015.
(4) Pantetheine 4'-phosphate => Dephospho-CoA. ATP + Pantetheine 4'-phosphate <=> Diphosphate + Dephospho-CoA (R03035, EC 2.7.7.3). Catalysed by pantetheine-phosphate adenylyltransferase: RSJ17_14850, RSJ17_20260.
(5) Dephospho-CoA => CoA. ATP + Dephospho-CoA <=> ADP + CoA (R00130, EC 2.7.1.24). Catalysed by dephospho-CoA kinase: RSJ17_11570.

## Reaction sequence 4
(1) Tetrahydrofolate => 5,10-Methylenetetrahydrofolate. 5,10-Methylenetetrahydrofolate + Glycine + H2O <=> Tetrahydrofolate + L-Serine (R00945, EC 2.1.2.1). Catalysed by glycine hydroxymethyltransferase: RSJ17_08665.
(2) 5,10-Methylenetetrahydrofolate <=> 5,10-Methenyltetrahydrofolate. 5,10-Methylenetetrahydrofolate + NADP+ <=> 5,10-Methenyltetrahydrofolate + NADPH (R01220, EC 1.5.1.5). Catalysed by methylenetetrahydrofolate dehydrogenase (NADP+) / methenyltetrahydrofolate cyclohydrolase: RSJ17_12350.
(3) 5,10-Methenyltetrahydrofolate <=> 10-Formyltetrahydrofolate. 5,10-Methenyltetrahydrofolate + H2O <=> 10-Formyltetrahydrofolate + H+ (R01655, EC 3.5.4.9). Catalysed by methylenetetrahydrofolate dehydrogenase (NADP+) / methenyltetrahydrofolate cyclohydrolase: RSJ17_12350; methenyltetrahydrofolate cyclohydrolase: RSJ17_08210.
(4) 10-Formyltetrahydrofolate => Tetrahydrofolate. Tetrahydrofolate + Formate + ATP <=> ADP + Orthophosphate + 10-Formyltetrahydrofolate (R00943, EC 6.3.4.3). Catalysed by formate--tetrahydrofolate ligase: RSJ17_03275.

## Reaction sequence 5 (genes listed for only part of it)
(1) GTP => 2,5-Diamino-6-(5-phospho-D-ribosylamino)pyrimidin-4(3H)-one. GTP + 4 H2O <=> Formate + 2,5-Diamino-6-(5-phospho-D-ribosylamino)pyrimidin-4(3H)-one + 2 Orthophosphate (R00425, EC 3.5.4.25). Catalysed by 3,4-dihydroxy 2-butanone 4-phosphate synthase / GTP cyclohydrolase II: RSJ17_16785.
(2) 2,5-Diamino-6-(5-phospho-D-ribosylamino)pyrimidin-4(3H)-one => 5-Amino-6-(5'-phosphoribosylamino)uracil. 2,5-Diamino-6-(5-phospho-D-ribosylamino)pyrimidin-4(3H)-one + H2O <=> 5-Amino-6-(5'-phosphoribosylamino)uracil + Ammonia (R03459, EC 3.5.4.26). Catalysed by diaminohydroxyphosphoribosylaminopyrimidine deaminase / 5-amino-6-(5-phosphoribosylamino)uracil reductase: RSJ17_16795.
(3) 5-Amino-6-(5'-phosphoribosylamino)uracil => 5-Amino-6-(5'-phospho-D-ribitylamino)uracil. 5-Amino-6-(5'-phospho-D-ribitylamino)uracil + NADP+ <=> 5-Amino-6-(5'-phosphoribosylamino)uracil + NADPH + H+ (R03458, EC 1.1.1.193). Catalysed by diaminohydroxyphosphoribosylaminopyrimidine deaminase / 5-amino-6-(5-phosphoribosylamino)uracil reductase: RSJ17_16795.
(4) 5-Amino-6-(5'-phospho-D-ribitylamino)uracil => 5-Amino-6-(1-D-ribitylamino)uracil. Reaction R07280. No gene is listed for this step.
(5) New starting compound: D-Ribulose 5-phosphate => L-3,4-Dihydroxybutan-2-one 4-phosphate. D-Ribulose 5-phosphate <=> L-3,4-Dihydroxybutan-2-one 4-phosphate + Formate (R07281, EC 4.1.99.12). Catalysed by 3,4-dihydroxy 2-butanone 4-phosphate synthase / GTP cyclohydrolase II: RSJ17_16785.
(6) 5-Amino-6-(1-D-ribitylamino)uracil + L-3,4-Dihydroxybutan-2-one 4-phosphate => 6,7-Dimethyl-8-(D-ribityl)lumazine. 5-Amino-6-(1-D-ribitylamino)uracil + L-3,4-Dihydroxybutan-2-one 4-phosphate <=> 6,7-Dimethyl-8-(D-ribityl)lumazine + 2 H2O + Orthophosphate (R04457, EC 2.5.1.78). Catalysed by 6,7-dimethyl-8-ribityllumazine synthase: RSJ17_16780.
(7) 6,7-Dimethyl-8-(D-ribityl)lumazine => Riboflavin. 2 6,7-Dimethyl-8-(D-ribityl)lumazine <=> Riboflavin + 5-Amino-6-(1-D-ribitylamino)uracil (R00066, EC 2.5.1.9). Catalysed by riboflavin synthase: RSJ17_16790.
(8) Riboflavin => FMN. ATP + Riboflavin <=> ADP + FMN (R00549, EC 2.7.1.26). Catalysed by riboflavin kinase / FMN adenylyltransferase: RSJ17_14350.
(9) FMN => FAD. ATP + FMN <=> Diphosphate + FAD (R00161, EC 2.7.7.2). Catalysed by riboflavin kinase / FMN adenylyltransferase: RSJ17_14350.

## Reaction sequence 6 (genes listed for only part of it)
(1) L-Glutamate => L-Glutamyl-tRNA(Glu). tRNA(Glu) + L-Glutamate + ATP <=> L-Glutamyl-tRNA(Glu) + Diphosphate + AMP (R05578, EC 6.1.1.17). Catalysed by glutamyl-tRNA synthetase: RSJ17_18200.
(2) L-Glutamyl-tRNA(Glu) => (S)-4-Amino-5-oxopentanoate. L-Glutamyl-tRNA(Glu) + NADPH + H+ <=> (S)-4-Amino-5-oxopentanoate + tRNA(Glu) + NADP+ (R04109, EC 1.2.1.70). Catalysed by glutamyl-tRNA reductase: RSJ17_10215.
(3) (S)-4-Amino-5-oxopentanoate => 5-Aminolevulinate. 5-Aminolevulinate <=> (S)-4-Amino-5-oxopentanoate (R02272, EC 5.4.3.8). Catalysed by glutamate-1-semialdehyde 2,1-aminomutase: RSJ17_10210.
(4) 5-Aminolevulinate => Porphobilinogen. 2 5-Aminolevulinate <=> Porphobilinogen + 2 H2O (R00036, EC 4.2.1.24). Catalysed by porphobilinogen synthase: RSJ17_10360.
(5) Porphobilinogen => Hydroxymethylbilane. 4 Porphobilinogen + H2O <=> Hydroxymethylbilane + 4 Ammonia (R00084, EC 2.5.1.61). Catalysed by hydroxymethylbilane synthase: RSJ17_10350.
(6) Hydroxymethylbilane => Uroporphyrinogen III. Hydroxymethylbilane <=> Uroporphyrinogen III + H2O (R03165, EC 4.2.1.75). Catalysed by uroporphyrinogen III methyltransferase / synthase: RSJ17_10355.
(7) Uroporphyrinogen III => Coproporphyrinogen III. Uroporphyrinogen III <=> Coproporphyrinogen III + 4 CO2 (R03197, EC 4.1.1.37). Catalysed by uroporphyrinogen decarboxylase: RSJ17_10625, RSJ17_16950.
(8) Coproporphyrinogen III => Protoporphyrinogen IX. Reaction R03220 or R06895. No gene is listed for this step.
(9) Protoporphyrinogen IX => Protoporphyrin. Protoporphyrinogen IX + 3 Quinone <=> Protoporphyrin + 3 Hydroquinone (R09489, EC 1.3.5.3). Catalysed by menaquinone-dependent protoporphyrinogen oxidase: RSJ17_07165.
(10) Protoporphyrin => Heme. Reaction R00310. No gene is listed for this step.

## Reaction sequence 7 (genes listed for only part of it)
(1) Uroporphyrinogen III => Precorrin 2. Reaction R03194 (RSJ17_10355), as in step 1 of reaction sequence 1.
(2) Precorrin 2 => Precorrin 3A. S-Adenosyl-L-methionine + Precorrin 2 <=> S-Adenosyl-L-homocysteine + Precorrin 3A + H+ (R03948, EC 2.1.1.130). Catalysed by precorrin-2/cobalt-factor-2 C20-methyltransferase: RSJ17_10390.
(3) Precorrin 3A => Precorrin 3B. Reaction R05217. No gene is listed for this step.
(4) Precorrin 3B => Precorrin 4. S-Adenosyl-L-methionine + Precorrin 3B <=> S-Adenosyl-L-homocysteine + Precorrin 4 (R05180, EC 2.1.1.131). Catalysed by precorrin-3B C17-methyltransferase / cobalt-factor III methyltransferase: RSJ17_10405.
(5) Precorrin 4 => Precorrin 5. S-Adenosyl-L-methionine + Precorrin 4 <=> S-Adenosyl-L-homocysteine + Precorrin 5 (R05181, EC 2.1.1.133). Catalysed by precorrin-4/cobalt-precorrin-4 C11-methyltransferase: RSJ17_10395.
(6) Precorrin 5 => Precorrin 6X. Reaction R05219. No gene is listed for this step.
(7) Precorrin 6X => Precorrin 6Y. Precorrin 6Y + NADP+ <=> Precorrin 6X + NADPH + H+ (R05150, EC 1.3.1.54). Catalysed by precorrin-6A/cobalt-precorrin-6A reductase: RSJ17_10410.
(8) Precorrin 6Y => Precorrin 8X. Reaction R05149. No gene is listed for this step.
(9) Precorrin 8X <=> Hydrogenobyrinate (R05177, EC 5.4.99.61). Catalysed by precorrin-8X/cobalt-precorrin-8 methylmutase: cbiC.
(10) Hydrogenobyrinate => Hydrogenobyrinate a,c diamide. Hydrogenobyrinate + 2 L-Glutamine + 2 ATP + 2 H2O <=> Hydrogenobyrinate a,c diamide + 2 Orthophosphate + 2 L-Glutamate + 2 ADP (R05224, EC 6.3.5.9). Catalysed by cobyrinic acid a,c-diamide synthase: RSJ17_10365.
(11) Hydrogenobyrinate a,c diamide => Cob(II)yrinate a,c diamide. Reaction R05227. No gene is listed for this step.

## Reaction sequence 8
(1) L-Glutamine => Carbamoyl phosphate. 2 ATP + L-Glutamine + HCO3- + H2O <=> 2 ADP + Orthophosphate + L-Glutamate + Carbamoyl phosphate (R00575, EC 6.3.5.5). Catalysed by carbamoyl-phosphate synthase large subunit: RSJ17_12860.
(2) Carbamoyl phosphate => N-Carbamoyl-L-aspartate. Carbamoyl phosphate + L-Aspartate <=> Orthophosphate + N-Carbamoyl-L-aspartate (R01397, EC 2.1.3.2). Catalysed by aspartate carbamoyltransferase catalytic subunit: RSJ17_00760; aspartate carbamoyltransferase regulatory subunit: RSJ17_00755.
(3) N-Carbamoyl-L-aspartate => (S)-Dihydroorotate. (S)-Dihydroorotate + H2O <=> N-Carbamoyl-L-aspartate (R01993, EC 3.5.2.3). Catalysed by dihydroorotase: RSJ17_00750.
(4) (S)-Dihydroorotate => Orotate. (S)-Dihydroorotate + NAD+ <=> Orotate + H+ + NADH (R01869, EC 1.3.1.14). Catalysed by dihydroorotate dehydrogenase electron transfer subunit: RSJ17_00740; dihydroorotate dehydrogenase (NAD+) catalytic subunit: RSJ17_00735.
(5) Orotate + 5-Phospho-alpha-D-ribose 1-diphosphate => Orotidine 5'-phosphate. Orotidine 5'-phosphate + Diphosphate <=> Orotate + 5-Phospho-alpha-D-ribose 1-diphosphate (R01870, EC 2.4.2.10). Catalysed by orotate phosphoribosyltransferase: RSJ17_00730.
(6) Orotidine 5'-phosphate => UMP. Orotidine 5'-phosphate <=> UMP + CO2 (R00965, EC 4.1.1.23). Catalysed by orotidine-5'-phosphate decarboxylase: RSJ17_00745.

## Reaction sequence 9 (genes listed for only part of it)
(1) Malonyl-[acyl-carrier protein] => Malonyl-[acp] methyl ester. Reaction R09543. No gene is listed for this step.
(2) Malonyl-[acp] methyl ester => 3-Ketoglutaryl-[acp] methyl ester. Malonyl-[acp] methyl ester + Malonyl-[acyl-carrier protein] <=> 3-Ketoglutaryl-[acp] methyl ester + CO2 + Acyl-carrier protein (R10115, EC 2.3.1.179). Catalysed by 3-oxoacyl-[acyl-carrier-protein] synthase II: RSJ17_01815.
(3) 3-Ketoglutaryl-[acp] methyl ester => 3-Hydroxyglutaryl-[acp] methyl ester. 3-Ketoglutaryl-[acp] methyl ester + NADPH + H+ <=> 3-Hydroxyglutaryl-[acp] methyl ester + NADP+ (R10116, EC 1.1.1.100). Catalysed by 3-oxoacyl-[acyl-carrier protein] reductase: RSJ17_01810, RSJ17_05900.
(4) 3-Hydroxyglutaryl-[acp] methyl ester => Enoylglutaryl-[acp] methyl ester. 3-Hydroxyglutaryl-[acp] methyl ester <=> Enoylglutaryl-[acp] methyl ester + H2O (R10117, EC 4.2.1.59). Catalysed by 3-hydroxyacyl-[acyl-carrier-protein] dehydratase: RSJ17_01825.
(5) Enoylglutaryl-[acp] methyl ester => Glutaryl-[acp] methyl ester. Reaction R10118. No gene is listed for this step.
(6) Glutaryl-[acp] methyl ester => 3-Ketopimeloyl-[acp] methyl ester. Glutaryl-[acp] methyl ester + Malonyl-[acyl-carrier protein] <=> 3-Ketopimeloyl-[acp] methyl ester + CO2 + Acyl-carrier protein (R10119, EC 2.3.1.179). Catalysed by 3-oxoacyl-[acyl-carrier-protein] synthase II: RSJ17_01815.
(7) 3-Ketopimeloyl-[acp] methyl ester => 3-Hydroxypimeloyl-[acp] methyl ester. 3-Ketopimeloyl-[acp] methyl ester + NADPH + H+ <=> 3-Hydroxypimeloyl-[acp] methyl ester + NADP+ (R10120, EC 1.1.1.100). Catalysed by 3-oxoacyl-[acyl-carrier protein] reductase: RSJ17_01810, RSJ17_05900.
(8) 3-Hydroxypimeloyl-[acp] methyl ester => Enoylpimeloyl-[acp] methyl ester. 3-Hydroxypimeloyl-[acp] methyl ester <=> Enoylpimeloyl-[acp] methyl ester + H2O (R10121, EC 4.2.1.59). Catalysed by 3-hydroxyacyl-[acyl-carrier-protein] dehydratase: RSJ17_01825.
(9) Enoylpimeloyl-[acp] methyl ester => Pimeloyl-[acyl-carrier protein] methyl ester. Reaction R10122. No gene is listed for this step.
(10) Pimeloyl-[acyl-carrier protein] methyl ester => Pimeloyl-[acyl-carrier protein]. Reaction R09725. No gene is listed for this step.

## Reaction sequence 10 (genes listed for only part of it)
(1) IMP => N6-(1,2-Dicarboxyethyl)-AMP. GTP + IMP + L-Aspartate <=> GDP + Orthophosphate + N6-(1,2-Dicarboxyethyl)-AMP (R01135, EC 6.3.4.4). Catalysed by adenylosuccinate synthase: RSJ17_01670.
(2) N6-(1,2-Dicarboxyethyl)-AMP => AMP. N6-(1,2-Dicarboxyethyl)-AMP <=> Fumarate + AMP (R01083, EC 4.3.2.2). Catalysed by adenylosuccinate lyase: RSJ17_11160.
(3) AMP => ADP. ATP + AMP <=> 2 ADP (R00127, EC 2.7.4.3). Catalysed by adenylate kinase: RSJ17_03745.
(4) ADP => ATP. Reaction R00331. No gene is listed for this step.

## Reaction sequence 11 (genes listed for only part of it)
(1) UMP <=> UDP. ATP + UMP <=> ADP + UDP (R00158, EC 2.7.4.22). Catalysed by uridylate kinase: RSJ17_14435.
(2) UDP <=> UTP. Reaction R00156. No gene is listed for this step.
(3) UTP => CTP. ATP + UTP + Ammonia <=> ADP + Orthophosphate + CTP (R00571, EC 6.3.4.2). Catalysed by CTP synthase: RSJ17_21255. Alternatively: ATP + UTP + L-Glutamine + H2O <=> ADP + Orthophosphate + CTP + L-Glutamate (R00573, EC 6.3.4.2). Catalysed by CTP synthase: RSJ17_21255.
(4) CTP <=> CDP. Reaction R00570. No gene is listed for this step.

## Reaction sequence 12 (genes listed for only part of it)
(1) Octanoyl-[acp] => [Lipoyl-carrier protein E2]-N6-octanoyl-L-lysine. Reaction R12427. No gene is listed for this step.
(2) [Lipoyl-carrier protein E2]-N6-octanoyl-L-lysine => Enzyme N6-(dihydrolipoyl)lysine. [Lipoyl-carrier protein E2]-N6-octanoyl-L-lysine + [Fe-S] cluster scaffold protein carrying a [4Fe-4S]2+ cluster + 2 S-Adenosyl-L-methionine + 2 Reduced [2Fe-2S] ferredoxin + 8 H+ <=> Enzyme N6-(dihydrolipoyl)lysine + [Fe-S] cluster scaffold protein + 2 Hydrogen sulfide + 4 Fe2+ + 2 L-Methionine + 2 5'-Deoxyadenosine + 2 Oxidized [2Fe-2S] ferredoxin (R12423, EC 2.8.1.8). Catalysed by lipoyl synthase: RSJ17_11505.
(3) From the substrate of step 1: Octanoyl-[acp] => [Glycine cleavage system H]-N6-octanoyl-L-lysine. Reaction R12428. No gene is listed for this step.
(4) [Glycine cleavage system H]-N6-octanoyl-L-lysine => Dihydrolipoylprotein. [Glycine cleavage system H]-N6-octanoyl-L-lysine + [Fe-S] cluster scaffold protein carrying a [4Fe-4S]2+ cluster + 2 S-Adenosyl-L-methionine + 2 Reduced [2Fe-2S] ferredoxin + 8 H+ <=> Dihydrolipoylprotein + [Fe-S] cluster scaffold protein + 2 Hydrogen sulfide + 4 Fe2+ + 2 L-Methionine + 2 5'-Deoxyadenosine + 2 Oxidized [2Fe-2S] ferredoxin (R12424, EC 2.8.1.8). Catalysed by lipoyl synthase: RSJ17_11505.

## Further reactions
- Adenylyl-[sulfur-carrier protein] => Thiocarboxy-[sulfur-carrier protein]. [Enzyme]-S-sulfanylcysteine + Adenylyl-[sulfur-carrier protein] + Reduced acceptor <=> AMP + Thiocarboxy-[sulfur-carrier protein] + [Enzyme]-cysteine + Acceptor (R07461, EC 2.8.1.4). Catalysed by tRNA uracil 4-sulfurtransferase: RSJ17_10140.
- L-Tyrosine => Iminoglycine. L-Tyrosine + S-Adenosyl-L-methionine + Reduced acceptor <=> Iminoglycine + 4-Cresol + 5'-Deoxyadenosine + L-Methionine + Acceptor (R10246, EC 4.1.99.19). Catalysed by 2-iminoacetate synthase: RSJ17_10800.
- Aminoimidazole ribotide => 4-Amino-2-methyl-5-(phosphooxymethyl)pyrimidine. Aminoimidazole ribotide + S-Adenosyl-L-methionine <=> 4-Amino-2-methyl-5-(phosphooxymethyl)pyrimidine + 5'-Deoxyadenosine + L-Methionine + Formate + CO (R03472, EC 4.1.99.17). Catalysed by phosphomethylpyrimidine synthase: RSJ17_11485.
- 4-Amino-5-hydroxymethyl-2-methylpyrimidine diphosphate + 2-(2-Carboxy-4-methylthiazol-5-yl)ethyl phosphate => Thiamin monophosphate. 4-Amino-5-hydroxymethyl-2-methylpyrimidine diphosphate + 2-(2-Carboxy-4-methylthiazol-5-yl)ethyl phosphate <=> Thiamin monophosphate + Diphosphate + CO2 (R10712, EC 2.5.1.3). Catalysed by thiamine-phosphate pyrophosphorylase: RSJ17_11490.
- L-Formylkynurenine => L-Kynurenine. L-Formylkynurenine + H2O <=> Formate + L-Kynurenine (R01959, EC 3.5.1.9). Catalysed by arylformamidase: RSJ17_09730.
- Nicotinate D-ribonucleotide => Deamino-NAD+. ATP + Nicotinate D-ribonucleotide <=> Diphosphate + Deamino-NAD+ (R03005, EC 2.7.7.18). Catalysed by nicotinate-nucleotide adenylyltransferase: RSJ17_14140.
- Deamino-NAD+ => NAD+. ATP + Deamino-NAD+ + L-Glutamine + H2O <=> AMP + Diphosphate + NAD+ + L-Glutamate (R00257, EC 6.3.5.1). Catalysed by NAD+ synthase (glutamine-hydrolysing): RSJ17_05975.
- D-Fructose 6-phosphate => D-Mannose 6-phosphate. D-Mannose 6-phosphate <=> D-Fructose 6-phosphate (R00772, EC 5.3.1.8). Catalysed by mannose-6-phosphate isomerase: RSJ17_05485.
- 7,8-Dihydroneopterin => 6-(Hydroxymethyl)-7,8-dihydropterin. 7,8-Dihydroneopterin <=> Glycolaldehyde + 6-(Hydroxymethyl)-7,8-dihydropterin (R03504, EC 4.1.2.25). Catalysed by dihydroneopterin aldolase / 2-amino-4-hydroxy-6-hydroxymethyldihydropteridine diphosphokinase: RSJ17_11620.
- 6-(Hydroxymethyl)-7,8-dihydropterin => Dihydropteroate. 6-(Hydroxymethyl)-7,8-dihydropterin + 4-Aminobenzoate <=> Dihydropteroate + H2O (R03066, EC 2.5.1.15). Catalysed by dihydropteroate synthase: RSJ17_11625.
- 6-Hydroxymethyl-7,8-dihydropterin diphosphate => Dihydropteroate. 6-Hydroxymethyl-7,8-dihydropterin diphosphate + 4-Aminobenzoate <=> Diphosphate + Dihydropteroate (R03067, EC 2.5.1.15). Catalysed by dihydropteroate synthase: RSJ17_11625.
- Dihydropteroate => Dihydrofolate. ATP + Dihydropteroate + L-Glutamate <=> ADP + Orthophosphate + Dihydrofolate (R02237, EC 6.3.2.12, 6.3.2.17). Catalysed by dihydrofolate synthase / folylpolyglutamate synthase: RSJ17_07825.
- Dihydrofolate <=> Tetrahydrofolate. Tetrahydrofolate + NAD+ <=> Dihydrofolate + NADH + H+ (R00936, EC 1.5.1.3). Catalysed by dihydrofolate reductase: RSJ17_06865.
- Dihydrofolate <=> Tetrahydrofolate. Tetrahydrofolate + NADP+ <=> Dihydrofolate + NADPH + H+ (R00939, EC 1.5.1.3). Catalysed by dihydrofolate reductase: RSJ17_06865.
- D-Glucose 1-phosphate => UDP-glucose. UTP + D-Glucose 1-phosphate <=> Diphosphate + UDP-glucose (R00289, EC 2.7.7.9). Catalysed by UTP--glucose-1-phosphate uridylyltransferase: RSJ17_04695, RSJ17_05490.
- Thiamine => Thiamin diphosphate. ATP + Thiamine <=> AMP + Thiamin diphosphate (R00619, EC 2.7.6.2). Catalysed by thiamine pyrophosphokinase: RSJ17_09070.
- Dethiobiotin => Biotin. Dethiobiotin + Sulfur donor + 2 S-Adenosyl-L-methionine + 2 e- + 2 H+ <=> Biotin + 2 L-Methionine + 2 5'-Deoxyadenosine (R01078, EC 2.8.1.6). Catalysed by biotin synthase: RSJ17_11165.
- (2R)-O-Phospho-3-sulfolactate => (2R)-3-Sulfolactate. (2R)-O-Phospho-3-sulfolactate + H2O <=> (2R)-3-Sulfolactate + Orthophosphate (R05789, EC 3.1.3.71). Catalysed by 2-phosphosulfolactate phosphatase: RSJ17_02950.
- (2R)-3-Sulfolactate => 3-Sulfopyruvate. (2R)-3-Sulfolactate + NAD+ <=> 3-Sulfopyruvate + NADH + H+ (R07136, EC 1.1.1.337). Catalysed by L-2-hydroxycarboxylate dehydrogenase (NAD+): RSJ17_10995.
- L-Valine <=> 3-Methyl-2-oxobutanoic acid. L-Valine + 2-Oxoglutarate <=> 3-Methyl-2-oxobutanoic acid + L-Glutamate (R01214, EC 2.6.1.42). Catalysed by branched-chain amino acid aminotransferase: RSJ17_12995, RSJ17_20405.
- (8S)-3',8-Cyclo-7,8-dihydroguanosine 5'-triphosphate => Precursor Z. (8S)-3',8-Cyclo-7,8-dihydroguanosine 5'-triphosphate + H2O <=> Precursor Z + Diphosphate (R11372, EC 4.6.1.17). Catalysed by cyclic pyranopterin monophosphate synthase: RSJ17_17245.
- Molybdopterin => Adenylated molybdopterin. ATP + Molybdopterin <=> Diphosphate + Adenylated molybdopterin (R09726, EC 2.7.7.75). Catalysed by molybdopterin adenylyltransferase: RSJ17_17235.
- 3-Aminopropanal => beta-Alanine. 3-Aminopropanal + NAD+ + H2O <=> beta-Alanine + NADH + H+ (R00904, EC 1.2.1.3). Catalysed by aldehyde dehydrogenase (NAD+): RSJ17_03050.
- D-Ribose 5-phosphate + D-Glyceraldehyde 3-phosphate + L-Glutamine => Pyridoxal phosphate. D-Ribose 5-phosphate + D-Glyceraldehyde 3-phosphate + L-Glutamine <=> Pyridoxal phosphate + L-Glutamate + 3 H2O + Orthophosphate (R10089, EC 4.3.3.6). Catalysed by pyridoxal 5'-phosphate synthase pdxS subunit: RSJ17_20630; pyridoxal 5'-phosphate synthase pdxT subunit: RSJ17_20635.
- Chorismate => 4-Amino-4-deoxychorismate. Chorismate + L-Glutamine <=> 4-Amino-4-deoxychorismate + L-Glutamate (R01716, EC 2.6.1.85). Catalysed by para-aminobenzoate synthetase component II: RSJ17_11650; para-aminobenzoate synthetase component I: RSJ17_11645.
- 4-Amino-4-deoxychorismate => 4-Aminobenzoate. 4-Amino-4-deoxychorismate <=> 4-Aminobenzoate + Pyruvate (R05553, EC 4.1.3.38). Catalysed by 4-amino-4-deoxychorismate lyase: RSJ17_11640.
- 2,3-Dimethyl-5-phytylquinol <=> gamma-Tocopherol (R07502, EC 5.5.1.24). Catalysed by tocopherol cyclase: RSJ17_06920.
- 2-Methyl-6-phytylquinol <=> delta-Tocopherol (R07503, EC 5.5.1.24). Catalysed by tocopherol cyclase: RSJ17_06920.
- Phylloquinone => Phylloquinol. Phylloquinone + NADH + H+ <=> Phylloquinol + NAD+ (R03816, EC 1.6.5.2). Catalysed by NAD(P)H dehydrogenase (quinone): RSJ17_07535.
- GTP => 7,8-Dihydroneopterin 3'-triphosphate. GTP + H2O <=> 7,8-Dihydroneopterin 3'-triphosphate + Formate (R00424, EC 3.5.4.16). Catalysed by GTP cyclohydrolase IA: RSJ17_11635, RSJ17_16360.
- 7,8-Dihydroneopterin 3'-triphosphate => 6-Pyruvoyltetrahydropterin. 7,8-Dihydroneopterin 3'-triphosphate <=> 6-Pyruvoyltetrahydropterin + Triphosphate (R04286, EC 4.2.3.12). Catalysed by 6-pyruvoyltetrahydropterin/6-carboxytetrahydropterin synthase: RSJ17_16370.
- 4-Methyl-5-(2-phosphooxyethyl)thiazole + 4-Amino-5-hydroxymethyl-2-methylpyrimidine diphosphate => Thiamin monophosphate. 4-Amino-5-hydroxymethyl-2-methylpyrimidine diphosphate + 4-Methyl-5-(2-phosphooxyethyl)thiazole <=> Diphosphate + Thiamin monophosphate (R03223, EC 2.5.1.3). Catalysed by thiamine-phosphate pyrophosphorylase: RSJ17_11490.
- Menaquinone => Menaquinol. Menaquinone + H+ + NADH <=> Menaquinol + NAD+ (R02964, EC 1.6.5.2). Catalysed by NAD(P)H dehydrogenase (quinone): RSJ17_07535.
- NAD+ => NADP+. ATP + NAD+ <=> ADP + NADP+ (R00104, EC 2.7.1.23). Catalysed by NAD+ kinase: RSJ17_12300.
- 6-Hydroxymethyl-7,8-dihydropterin diphosphate => N-[(7,8-Dihydropterin-6-yl)methyl]-4-(beta-D-ribofuranosyl)aniline 5'-phosphate. 6-Hydroxymethyl-7,8-dihydropterin diphosphate + 4-(beta-D-Ribofuranosyl)aniline 5'-phosphate <=> N-[(7,8-Dihydropterin-6-yl)methyl]-4-(beta-D-ribofuranosyl)aniline 5'-phosphate + Diphosphate (R10339, EC 2.5.1.105). Catalysed by 7,8-dihydropterin-6-yl-methyl-4-(beta-D-ribofuranosyl)aminobenzene 5'-phosphate synthase: RSJ17_05950, RSJ17_06790, RSJ17_19165.
- Dihydrofolate <=> Folate. Dihydrofolate + NAD+ <=> Folate + NADH + H+ (R02235, EC 1.5.1.3). Catalysed by dihydrofolate reductase: RSJ17_06865.
- Folate => Tetrahydrofolate. Tetrahydrofolate + 2 NAD+ <=> Folate + 2 NADH + 2 H+ (R00937, EC 1.5.1.3). Catalysed by dihydrofolate reductase: RSJ17_06865.
- Tetrahydrofolate <=> THF-L-glutamate. ATP + Tetrahydrofolate + L-Glutamate <=> ADP + Orthophosphate + THF-L-glutamate (R00942, EC 6.3.2.17). Catalysed by dihydrofolate synthase / folylpolyglutamate synthase: RSJ17_07825.
- Folate => Tetrahydrofolate. Tetrahydrofolate + 2 NADP+ <=> Folate + 2 NADPH + 2 H+ (R00940, EC 1.5.1.3). Catalysed by dihydrofolate reductase: RSJ17_06865.
- Dihydrofolate <=> Folate. Dihydrofolate + NADP+ <=> Folate + NADPH + H+ (R02236, EC 1.5.1.3). Catalysed by dihydrofolate reductase: RSJ17_06865.
- 5-(2-Hydroxyethyl)-4-methylthiazole => 4-Methyl-5-(2-phosphooxyethyl)thiazole. ATP + 5-(2-Hydroxyethyl)-4-methylthiazole <=> ADP + 4-Methyl-5-(2-phosphooxyethyl)thiazole (R04448, EC 2.7.1.50). Catalysed by hydroxyethylthiazole kinase: RSJ17_13640.
- Enzyme N6-(dihydrolipoyl)lysine <=> Enzyme N6-(lipoyl)lysine. Enzyme N6-(dihydrolipoyl)lysine + NAD+ <=> Enzyme N6-(lipoyl)lysine + NADH + H+ (R07618, EC 1.8.1.4). Catalysed by dihydrolipoyl dehydrogenase: RSJ17_08750.
- Pyridoxal <=> Pyridoxal phosphate. ATP + Pyridoxal <=> ADP + Pyridoxal phosphate (R00174, EC 2.7.1.35). Catalysed by pyridoxine kinase: RSJ17_16960.
- L-Methionine => S-Adenosyl-L-methionine. Orthophosphate + Diphosphate + S-Adenosyl-L-methionine <=> ATP + L-Methionine + H2O (R00177, EC 2.5.1.6). Catalysed by S-adenosylmethionine synthetase: RSJ17_20920.
- Nicotinate => Nicotinate D-ribonucleotide. Nicotinate D-ribonucleotide + Diphosphate + ADP + Orthophosphate <=> Nicotinate + 5-Phospho-alpha-D-ribose 1-diphosphate + ATP + H2O + H+ (R01724, EC 6.3.4.21). Catalysed by nicotinate phosphoribosyltransferase: RSJ17_11810.
- Cob(I)alamin => Cobamide coenzyme. ATP + Cob(I)alamin <=> Triphosphate + Cobamide coenzyme (R01492, EC 2.5.1.154, 2.5.1.17). Catalysed by cob(I)alamin adenosyltransferase: RSJ17_04730; ethanolamine utilization cobalamin adenosyltransferase: RSJ17_13565; cob(I)alamin adenosyltransferase: RSJ17_06345, RSJ17_07855.
- Pyridoxine <=> Pyridoxine phosphate. ATP + Pyridoxine <=> ADP + Pyridoxine phosphate (R01909, EC 2.7.1.35). Catalysed by pyridoxine kinase: RSJ17_16960.
- L-Cysteine => [Enzyme]-S-sulfanylcysteine. [Enzyme]-cysteine + L-Cysteine <=> [Enzyme]-S-sulfanylcysteine + L-Alanine (R07460, EC 2.8.1.7). Catalysed by cysteine desulfurase: RSJ17_08770, RSJ17_10135.
- Octanoic acid => [Lipoyl-carrier protein E2]-N6-octanoyl-L-lysine. ATP + Octanoic acid + Lipoyl-carrier protein E2 <=> [Lipoyl-carrier protein E2]-N6-octanoyl-L-lysine + AMP + Diphosphate (R12429, EC 6.3.1.20). Catalysed by lipoate---protein ligase: RSJ17_08755.
- 7,8-Dihydrobiopterin => Tetrahydrobiopterin. Tetrahydrobiopterin + NADP+ <=> 7,8-Dihydrobiopterin + NADPH + H+ (R11765, EC 1.5.1.3). Catalysed by dihydrofolate reductase: RSJ17_06865.
- THF-polyglutamate <=> THF-polyglutamate. ATP + THF-polyglutamate(n) + L-Glutamate <=> ADP + Orthophosphate + THF-polyglutamate(n+1) (R04241, EC 6.3.2.17). Catalysed by dihydrofolate synthase / folylpolyglutamate synthase: RSJ17_07825.

This pathway is Biosynthesis of cofactors - Clostridium argentinense.
KEGG pathway carg01240
Class: Pathway map

## Modules complete in this genome
- C1-unit interconversion, prokaryotes (M00140)
- Coenzyme A biosynthesis, pantothenate => CoA (M00120)
- Cobalamin biosynthesis, cobyrinate a,c-diamide => cobalamin (M00122)
- Pyridoxal phosphate biosynthesis, R5P + glyceraldehyde-3P + glutamine => pyridoxal-P (M00916)
- Cobalamin biosynthesis, anaerobic, uroporphyrinogen III => sirohydrochlorin => cobyrinate a,c-diamide (M00924)
